Pathway: Biosynthesis of secondary metabolites - Ailuropoda melanoleuca (giant panda) (part 3 of 3)
KEGG pathway aml01110
Organism: Ailuropoda melanoleuca (giant panda) (Eukaryotes > Animals > Mammals > Carnivora)
Derived from the reference map by orthology, which does not show that the pathway is active here.

[Further reactions]
- N6-(L-1,3-Dicarboxypropyl)-L-lysine <=> L-Lysine. N6-(L-1,3-Dicarboxypropyl)-L-lysine + NADP+ + H2O <=> L-Lysine + 2-Oxoglutarate + NADPH + H+ (R00716, EC 1.5.1.8). Catalysed by alpha-aminoadipic semialdehyde synthase: AASS.
- L-2-Aminoadipate <=> L-2-Aminoadipate 6-semialdehyde. L-2-Aminoadipate 6-semialdehyde + NAD+ + H2O <=> L-2-Aminoadipate + NADH + H+ (R03102, EC 1.2.1.31). Catalysed by aldehyde dehydrogenase family 7 member A1: ALDH7A1.
- L-2-Aminoadipate <=> L-2-Aminoadipate 6-semialdehyde. L-2-Aminoadipate 6-semialdehyde + NADP+ + H2O <=> L-2-Aminoadipate + NADPH + H+ (R03103, EC 1.2.1.31). Catalysed by aldehyde dehydrogenase family 7 member A1: ALDH7A1.
- Cephalosporin C <=> (7R)-7-(5-Carboxy-5-oxopentanoyl)aminocephalosporinate. Cephalosporin C + H2O + Oxygen <=> (7R)-7-(5-Carboxy-5-oxopentanoyl)aminocephalosporinate + Ammonia + Hydrogen peroxide (R07400, EC 1.4.3.3). Catalysed by D-amino-acid oxidase: DAO (100477150).
- S-Adenosyl-L-methionine <=> S-Adenosylmethioninamine. S-Adenosyl-L-methionine + H+ <=> S-Adenosylmethioninamine + CO2 (R00178, EC 4.1.1.50). Catalysed by S-adenosylmethionine decarboxylase: AMD1 (100473058), 105237522.
- L-Arginine <=> Urea + L-Ornithine. L-Arginine + H2O <=> L-Ornithine + Urea (R00551, EC 3.5.3.1). Catalysed by arginase: ARG1 (100463583), ARG2 (100469441).
- L-Arginine <=> L-Citrulline. 2 L-Arginine + 4 Oxygen + 3 NADPH + 3 H+ <=> 2 Nitric oxide + 2 L-Citrulline + 3 NADP+ + 4 H2O (R00557, EC 1.14.13.39). Catalysed by nitric-oxide synthase, brain: NOS1 (100468087); nitric-oxide synthase, inducible: NOS2 (100470060); nitric-oxide synthase, endothelial: NOS3 (100483990).
- L-Arginine <=> Agmatine. L-Arginine <=> Agmatine + CO2 (R00566, EC 4.1.1.19). Catalysed by arginine decarboxylase: AZIN2 (100474902).
- Agmatine <=> Putrescine. Agmatine + H2O <=> Putrescine + Urea (R01157, EC 3.5.3.11). Catalysed by agmatinase: AGMAT (100483264).
- Propanoyl-CoA <=> (S)-Methylmalonyl-CoA. ATP + Propanoyl-CoA + HCO3- <=> ADP + Orthophosphate + (S)-Methylmalonyl-CoA (R01859, EC 6.4.1.3). Catalysed by propionyl-CoA carboxylase alpha subunit: PCCA (100473163); propionyl-CoA carboxylase beta subunit: PCCB (100471039).
- Isocitrate <=> 2-Oxoglutarate. Isocitrate + NAD+ <=> 2-Oxoglutarate + CO2 + NADH + H+ (R00709, EC 1.1.1.41). Catalysed by isocitrate dehydrogenase (NAD+): IDH3B (100466084), 100473236, IDH3A (100482520), IDH3G (100483295), 117798175.
- Isocitrate <=> Oxalosuccinate. Isocitrate + NADP+ <=> Oxalosuccinate + NADPH + H+ (R01899, EC 1.1.1.42). Catalysed by isocitrate dehydrogenase: IDH2 (100478074), IDH1 (100480163).
- Oxalosuccinate <=> 2-Oxoglutarate. Oxalosuccinate <=> 2-Oxoglutarate + CO2 (R00268, EC 1.1.1.42). Catalysed by isocitrate dehydrogenase: IDH2, IDH1.
- (S)-Malate <=> Fumarate. (S)-Malate <=> Fumarate + H2O (R01082, EC 4.2.1.2). Catalysed by fumarate hydratase, class II: FH (100476133).
- D-Glucose 1-phosphate <=> alpha-D-Glucose 6-phosphate (R00959, EC 5.4.2.2). Catalysed by phosphoglucomutase: PGM1 (100475139); phosphoglucomutase / phosphopentomutase: PGM2 (100470032).
- alpha-D-Glucose 6-phosphate <=> beta-D-Glucose 6-phosphate (R02739, EC 5.3.1.9). Catalysed by glucose-6-phosphate isomerase: GPI (100472693).
- beta-D-Glucose 6-phosphate <=> D-Glucono-1,5-lactone 6-phosphate. beta-D-Glucose 6-phosphate + NADP+ <=> D-Glucono-1,5-lactone 6-phosphate + NADPH + H+ (R02736, EC 1.1.1.363, 1.1.1.49). Catalysed by glucose-6-phosphate 1-dehydrogenase: G6PD (100469970); hexose-6-phosphate dehydrogenase: H6PD (100476557).
- D-Glucono-1,5-lactone 6-phosphate <=> 6-Phospho-D-gluconate. D-Glucono-1,5-lactone 6-phosphate + H2O <=> 6-Phospho-D-gluconate (R02035, EC 3.1.1.31). Catalysed by 6-phosphogluconolactonase: PGLS (100472479); hexose-6-phosphate dehydrogenase: H6PD.
- 6-Phospho-D-gluconate <=> D-Ribulose 5-phosphate. 6-Phospho-D-gluconate + NADP+ <=> D-Ribulose 5-phosphate + CO2 + NADPH + H+ (R01528, EC 1.1.1.44). Catalysed by 6-phosphogluconate dehydrogenase: PGD (100479518), 117800374.
- 6-Phospho-D-gluconate <=> D-Ribulose 5-phosphate. 6-Phospho-D-gluconate + NAD+ <=> D-Ribulose 5-phosphate + CO2 + NADH + H+ (R10221, EC 1.1.1.343). Catalysed by 6-phosphogluconate dehydrogenase: PGD, 117800374.
- beta-D-Glucose 6-phosphate <=> D-Glucono-1,5-lactone 6-phosphate. beta-D-Glucose 6-phosphate + NAD+ <=> D-Glucono-1,5-lactone 6-phosphate + NADH + H+ (R10907, EC 1.1.1.363). Catalysed by glucose-6-phosphate 1-dehydrogenase: G6PD.
- alpha-D-Glucose 6-phosphate <=> beta-D-Fructose 6-phosphate (R02740, EC 5.3.1.9). Catalysed by glucose-6-phosphate isomerase: GPI.
- alpha-D-Glucose 6-phosphate <=> D-Fructose 6-phosphate (R13199, EC 5.3.1.9). Catalysed by glucose-6-phosphate isomerase: GPI.
- D-Glucose 1-phosphate <=> D-Glucose 6-phosphate (R08639, EC 5.4.2.2). Catalysed by phosphoglucomutase: PGM1.
- D-Glucose 6-phosphate <=> D-Glucose. ATP + D-Glucose <=> ADP + D-Glucose 6-phosphate (R00299, EC 2.7.1.1, 2.7.1.2). Catalysed by hexokinase: HK2 (100470774), HKDC1 (100475939), HK3 (100483014), HK1 (100483319); glucokinase: GCK (100475738).
- D-Glucono-1,5-lactone <=> D-Gluconic acid. D-Glucono-1,5-lactone + H2O <=> D-Gluconic acid (R01519, EC 3.1.1.17). Catalysed by gluconolactonase: RGN (100467773).
- D-Gluconic acid <=> 6-Phospho-D-gluconate. ATP + D-Gluconic acid <=> ADP + 6-Phospho-D-gluconate (R01737, EC 2.7.1.12). Catalysed by gluconokinase: IDNK (100475379).
- D-Glucose 6-phosphate <=> D-Glucose. D-Glucose 6-phosphate + H2O <=> D-Glucose + Orthophosphate (R00303, EC 3.1.3.9). Catalysed by glucose-6-phosphatase: G6PC2 (100475867), G6PC1 (100480642), G6PC3 (100482095).
- D-Glucose 6-phosphate <=> D-Fructose 6-phosphate (R00771, EC 5.3.1.9). Catalysed by glucose-6-phosphate isomerase: GPI.
- D-Glucose 6-phosphate <=> 1D-myo-Inositol 3-phosphate (R07324, EC 5.5.1.4). Catalysed by myo-inositol-1-phosphate synthase: ISYNA1 (100478132).
- 1D-myo-Inositol 3-phosphate <=> myo-Inositol. 1D-myo-Inositol 3-phosphate + H2O <=> myo-Inositol + Orthophosphate (R01187, EC 3.1.3.25). Catalysed by myo-inositol-1(or 4)-monophosphatase: IMPA1 (100469575), IMPA2 (100483544).
- Starch <=> D-Glucose 1-phosphate. Starch + Orthophosphate <=> Amylose + D-Glucose 1-phosphate (R02111, EC 2.4.1.1). Catalysed by glycogen phosphorylase: PYGB (100466701), PYGM (100472664), PYGL (100475413); glycogen debranching enzyme: AGL (100478160).
- Starch <=> Maltose + Dextrin. Starch <=> Dextrin + Maltose (R02112, EC 3.2.1.1). Catalysed by alpha-amylase: 100465041.
- Maltodextrin <=> Maltose. Maltodextrin + H2O <=> Maltose (R11262, EC 3.2.1.1). Catalysed by alpha-amylase: 100465041.
- alpha,alpha-Trehalose <=> D-Glucose. alpha,alpha-Trehalose + H2O <=> 2 D-Glucose (R00010, EC 3.2.1.28). Catalysed by alpha,alpha-trehalase: TREH (100477016).
- Succinate <=> Succinyl-CoA. GTP + Succinate + CoA <=> GDP + Orthophosphate + Succinyl-CoA (R00432, EC 6.2.1.4). Catalysed by succinyl-CoA synthetase alpha subunit: SUCLG1 (100480186); succinyl-CoA synthetase beta subunit: SUCLG2 (100465708), SUCLA2 (100476307).
- Succinate <=> Succinyl-CoA. ITP + Succinate + CoA <=> IDP + Orthophosphate + Succinyl-CoA (R00727, EC 6.2.1.4). Catalysed by succinyl-CoA synthetase alpha subunit: SUCLG1; succinyl-CoA synthetase beta subunit: SUCLG2, SUCLA2.
- Succinate <=> Fumarate. Quinone + Succinate <=> Hydroquinone + Fumarate (R02164, EC 1.3.5.1). Catalysed by succinate dehydrogenase (ubiquinone) flavoprotein subunit: SDHA (100483034); succinate dehydrogenase (ubiquinone) iron-sulfur subunit: SDHB (100473290); succinate dehydrogenase (ubiquinone) cytochrome b560 subunit: SDHC (100480530); succinate dehydrogenase (ubiquinone) membrane anchor subunit: 100478162, SDHD (117794997).
- L-Threonine <=> Glycine. L-Threonine <=> Glycine + Acetaldehyde (R00751, EC 4.1.2.48). Catalysed by threonine aldolase: 100479824.
- L-Threonine <=> 2-Oxobutanoate. L-Threonine <=> 2-Oxobutanoate + Ammonia (R00996, EC 4.3.1.19). Catalysed by L-serine/L-threonine ammonia-lyase: SDS, SDSL.
- Fe-coproporphyrin III <=> Coproporphyrin III. Fe-coproporphyrin III + 2 H+ <=> Coproporphyrin III + Fe2+ (R11329, EC 4.99.1.9). Catalysed by protoporphyrin/coproporphyrin ferrochelatase: FECH.
- Aminofructose 6-phosphate <=> Iminoerythrose 4-phosphate. Aminofructose 6-phosphate + D-Ribose 5-phosphate <=> Iminoerythrose 4-phosphate + Sedoheptulose 7-phosphate (R06590, EC 2.2.1.1). Catalysed by transketolase: TKT, TKTL1, TKTL2.
- Cadaverine <=> 5-Aminopentanal. Cadaverine + H2O + Oxygen <=> 5-Aminopentanal + Ammonia + Hydrogen peroxide (R06740, EC 1.4.3.21). Catalysed by primary-amine oxidase: 100474209, 100474468, AOC2.
- AMP <=> ADP. ADP + H2O <=> AMP + Orthophosphate (R00122, EC 3.6.1.5). Catalysed by apyrase: ENTPD8, ENTPD3, ENTPD1.
- AMP <=> ADP. ATP + AMP <=> 2 ADP (R00127, EC 2.7.4.3). Catalysed by adenylate kinase: 100469362, AK4 (100472948), 100474078, AK5 (100474904), AK2 (100475159), AK1 (100480313), AK7 (100481874); adenylate kinase: AK6 (100464399); adenylate/nucleoside-diphosphate kinase: AK9.
- AMP <=> IMP. AMP + H2O <=> IMP + Ammonia (R00181, EC 3.5.4.6). Catalysed by AMP deaminase: AMPD1 (100464697), AMPD2 (100466659), AMPD3 (100477550).
- IMP <=> 1-(5'-Phosphoribosyl)-5-formamido-4-imidazolecarboxamide. IMP + H2O <=> 1-(5'-Phosphoribosyl)-5-formamido-4-imidazolecarboxamide (R01127, EC 3.5.4.10). Catalysed by phosphoribosylaminoimidazolecarboxamide formyltransferase / IMP cyclohydrolase: ATIC (100471659).
- IMP <=> Xanthosine 5'-phosphate. IMP + NAD+ + H2O <=> Xanthosine 5'-phosphate + NADH + H+ (R01130, EC 1.1.1.205). Catalysed by IMP dehydrogenase: IMPDH2 (100478982), IMPDH1 (100480976).
- Xanthosine 5'-phosphate <=> Xanthine. Xanthosine 5'-phosphate + Diphosphate <=> Xanthine + 5-Phospho-alpha-D-ribose 1-diphosphate (R02142, EC 2.4.2.8). Catalysed by hypoxanthine phosphoribosyltransferase: HPRT1 (100479910), 100480823.
- Xanthosine 5'-phosphate <=> Xanthosine. Xanthosine 5'-phosphate + H2O <=> Xanthosine + Orthophosphate (R02719, EC 3.1.3.5). Catalysed by 5'-nucleotidase: NT5E (100465009), NT5C1A (100466292), NT5C1B (100467397), NT5M (100471232), NT5C3A (100473381), NT5C2 (100477531), NT5C3B (100477726), NT5C (100477818).
- Xanthosine <=> Xanthine. Xanthosine + Orthophosphate <=> Xanthine + alpha-D-Ribose 1-phosphate (R02297, EC 2.4.2.1). Catalysed by purine-nucleoside phosphorylase: PNP (100481637).
- AMP <=> ADP. Nucleoside triphosphate + AMP <=> NDP + ADP (R00333, EC 2.7.4.10). Catalysed by nucleoside-triphosphate--adenylate kinase: AK3 (100464676), 100475651.
- L-Asparagine <=> L-Aspartate. L-Asparagine + H2O <=> L-Aspartate + Ammonia (R00485, EC 3.5.1.1). Catalysed by L-asparaginase / beta-aspartyl-peptidase: ASRGL1 (100468618).
- Sulfate <=> Adenylyl sulfate. ATP + Sulfate <=> Diphosphate + Adenylyl sulfate (R00529, EC 2.7.7.4). Catalysed by 3'-phosphoadenosine 5'-phosphosulfate synthase: PAPSS1 (100466723), PAPSS2 (100471996).
- L-Asparagine <=> L-Aspartate. ATP + L-Aspartate + L-Glutamine + H2O <=> AMP + Diphosphate + L-Asparagine + L-Glutamate (R00578, EC 6.3.5.4). Catalysed by asparagine synthase (glutamine-hydrolysing): ASNS (100483598).
- N-Acetylornithine <=> L-Ornithine. N-Acetylornithine + H2O <=> Acetate + L-Ornithine (R00669, EC 3.5.1.14). Catalysed by aminoacylase: ACY1 (100479661).
- (S)-Lactate <=> Pyruvate. (S)-Lactate + NAD+ <=> Pyruvate + NADH + H+ (R00703, EC 1.1.1.27). Catalysed by L-lactate dehydrogenase: 100465999, 100466144, 100467981, LDHB (100469967), 100472134, 100472384, 100474915, 100483734, 117800446.
- Ethanol <=> Acetaldehyde. Ethanol + NADP+ <=> Acetaldehyde + NADPH + H+ (R00746, EC 1.1.1.2). Catalysed by alcohol dehydrogenase (NADP+): AKR1A1 (100466911).
- Ethanol <=> Acetaldehyde. Ethanol + NAD+ <=> Acetaldehyde + NADH + H+ (R00754, EC 1.1.1.1). Catalysed by S-(hydroxymethyl)glutathione dehydrogenase / alcohol dehydrogenase: ADH5 (100466093); alcohol dehydrogenase 1/7: 100479522.
- 5-Phosphoribosylamine <=> 5-Phospho-alpha-D-ribose 1-diphosphate. 5-Phosphoribosylamine + Diphosphate + L-Glutamate <=> L-Glutamine + 5-Phospho-alpha-D-ribose 1-diphosphate + H2O (R01072, EC 2.4.2.14). Catalysed by amidophosphoribosyltransferase: PPAT (100482423).
- L-Leucine <=> 4-Methyl-2-oxopentanoate. L-Leucine + 2-Oxoglutarate <=> 4-Methyl-2-oxopentanoate + L-Glutamate (R01090, EC 2.6.1.42). Catalysed by branched-chain amino acid aminotransferase: BCAT1, BCAT2.
- Butanoyl-CoA <=> Crotonoyl-CoA. Butanoyl-CoA + FAD <=> FADH2 + Crotonoyl-CoA (R01175, EC 1.3.3.6, 1.3.8.1, 1.3.8.7). Catalysed by acyl-CoA oxidase: ACOX3, ACOX1; butyryl-CoA dehydrogenase: ACADS (100483719); acyl-CoA dehydrogenase: ACADM (100480578); short-chain 2-methylacyl-CoA dehydrogenase: ACADSB (100470228).
- alpha-D-Glucose <=> beta-D-Glucose (R01602, EC 5.1.3.3). Catalysed by aldose 1-epimerase: GALM (100480764).
- beta-D-Glucose <=> beta-D-Glucose 6-phosphate. ATP + beta-D-Glucose <=> ADP + beta-D-Glucose 6-phosphate (R01600, EC 2.7.1.1, 2.7.1.2). Catalysed by hexokinase: HK2, HKDC1, HK3, HK1; glucokinase: GCK.
- beta-D-Glucose <=> beta-D-Glucose 6-phosphate. beta-D-Glucose + ADP <=> beta-D-Glucose 6-phosphate + AMP (R09086, EC 2.7.1.147). Catalysed by ADP-dependent glucokinase: ADPGK (100473629).
- alpha-D-Glucose <=> alpha-D-Glucose 6-phosphate. ATP + alpha-D-Glucose <=> ADP + alpha-D-Glucose 6-phosphate (R01786, EC 2.7.1.1, 2.7.1.2). Catalysed by hexokinase: HK2, HKDC1, HK3, HK1; glucokinase: GCK.
- (S)-3-Hydroxybutanoyl-CoA <=> Acetoacetyl-CoA. (S)-3-Hydroxybutanoyl-CoA + NAD+ <=> Acetoacetyl-CoA + NADH + H+ (R01975, EC 1.1.1.35). Catalysed by 3-hydroxyacyl-CoA dehydrogenase: HADH (100466232); enoyl-CoA hydratase / 3-hydroxyacyl-CoA dehydrogenase / 3,2-trans-enoyl-CoA isomerase: EHHADH (100468058).
- 2-Hexaprenyl-3-methyl-5-hydroxy-6-methoxy-1,4-benzoquinone <=> Ubiquinone-6. 2-Hexaprenyl-3-methyl-5-hydroxy-6-methoxy-1,4-benzoquinone + S-Adenosyl-L-methionine <=> Ubiquinone-6 + S-Adenosyl-L-homocysteine (R02175, EC 2.1.1.64). Catalysed by polyprenyldihydroxybenzoate methyltransferase / 3-demethylubiquinol 3-O-methyltransferase: COQ3.
- Bilirubin <=> Bilirubin beta-diglucuronide. 2 UDP-glucuronate + Bilirubin <=> 2 UDP + Bilirubin beta-diglucuronide (R02389, EC 2.4.1.17). Catalysed by glucuronosyltransferase: 100464709, 100464961, 100466123, 100469290, UGT1A6 (100481084), UGT2A1 (105242144).
- Bilirubin beta-diglucuronide <=> D-Urobilinogen. Bilirubin beta-diglucuronide + 2 H2O + 3 Reduced acceptor <=> D-Urobilinogen + 2 D-Glucuronate + 3 Acceptor (R04979, EC 3.2.1.31). Catalysed by beta-glucuronidase: GUSB (100476914).
- Bilirubin <=> Biliverdin. Bilirubin + NAD+ <=> Biliverdin + NADH + H+ (R02391, EC 1.3.1.24). Catalysed by biliverdin reductase: BLVRA (100474311); biliverdin reductase / flavin reductase: BLVRB (100467254).
- Bilirubin <=> Biliverdin. Bilirubin + NADP+ <=> Biliverdin + NADPH + H+ (R02393, EC 1.3.1.24). Catalysed by biliverdin reductase: BLVRA; biliverdin reductase / flavin reductase: BLVRB.
- Prunasin <=> Mandelonitrile. Prunasin + H2O <=> Mandelonitrile + D-Glucose (R02558, EC 3.2.1.21). Catalysed by beta-glucosidase: 100472495.
- Long-chain acyl-CoA <=> Long-chain fatty acid. Long-chain acyl-CoA + H2O <=> Long-chain fatty acid + CoA (R09450, EC 3.1.2.2). Catalysed by acyl-coenzyme A thioesterase 1/2/4: ACOT7 (100469263), ACOT2 (100478713), 100478966, 100479468, ACOT4 (105235582); acyl-coenzyme A thioesterase THEM4: THEM4 (100471932); acyl-coenzyme A thioesterase THEM5: THEM5 (100481250).
- Long-chain acyl-CoA <=> Long-chain alcohol. Long-chain acyl-CoA + 2 NADPH + 2 H+ <=> Long-chain alcohol + 2 NADP+ + CoA (R10104, EC 1.2.1.84). Catalysed by alcohol-forming fatty acyl-CoA reductase: FAR2 (100467017), FAR1 (100481513).
- Prunasin <=> Amygdalin. Prunasin + D-Glucose <=> Amygdalin + H2O (R02985, EC 3.2.1.21). Catalysed by beta-glucosidase: 100472495.
- (S)-3-Hydroxybutanoyl-CoA <=> Crotonoyl-CoA. (S)-3-Hydroxybutanoyl-CoA <=> Crotonoyl-CoA + H2O (R03026, EC 4.2.1.17). Catalysed by enoyl-CoA hydratase: ECHS1 (100467523); enoyl-CoA hydratase / 3-hydroxyacyl-CoA dehydrogenase / 3,2-trans-enoyl-CoA isomerase: EHHADH; enoyl-CoA hydratase / long-chain 3-hydroxyacyl-CoA dehydrogenase: HADHA (100469654).
- (S)-2-Methylbutanoyl-CoA <=> 2-Methylbut-2-enoyl-CoA. (S)-2-Methylbutanoyl-CoA + Acceptor <=> 2-Methylbut-2-enoyl-CoA + Reduced acceptor (R03172, EC 1.3.8.1, 1.3.8.5, 1.3.8.7). Catalysed by butyryl-CoA dehydrogenase: ACADS; acyl-CoA dehydrogenase: ACADM; short-chain 2-methylacyl-CoA dehydrogenase: ACADSB.
- Links (S)-2-Methylbutanoyl-CoA and CoA. (S)-2-Methylbutanoyl-CoA + Enzyme N6-(dihydrolipoyl)lysine <=> CoA + [Dihydrolipoyllysine-residue (2-methylpropanoyl)transferase] S-(2-methylbutanoyl)dihydrolipoyllysine (R03174, EC 2.3.1.168). Catalysed by 2-oxoisovalerate dehydrogenase E2 component (dihydrolipoyl transacylase): DBT (100479670).
- Lathosterol <=> 5alpha-Cholest-8-en-3beta-ol (R03353, EC 5.3.3.5). Catalysed by cholestenol Delta-isomerase: EBP.
- Calcidiol <=> Vitamin D3. Calcidiol + [Oxidized NADPH---hemoprotein reductase] + H2O <=> Vitamin D3 + [Reduced NADPH---hemoprotein reductase] + Oxygen (R03611, EC 1.14.14.24). Catalysed by vitamin D 25-hydroxylase: CYP2R1 (100483022).
- 5-Phosphoribosylamine <=> 5'-Phosphoribosylglycinamide. ATP + 5-Phosphoribosylamine + Glycine <=> ADP + Orthophosphate + 5'-Phosphoribosylglycinamide (R04144, EC 6.3.4.13). Catalysed by phosphoribosylamine--glycine ligase / phosphoribosylglycinamide formyltransferase / phosphoribosylformylglycinamidine cyclo-ligase: GART (100479165).
- 5'-Phosphoribosylglycinamide <=> 5'-Phosphoribosyl-N-formylglycinamide. 10-Formyltetrahydrofolate + 5'-Phosphoribosylglycinamide <=> Tetrahydrofolate + 5'-Phosphoribosyl-N-formylglycinamide (R04325, EC 2.1.2.2). Catalysed by phosphoribosylamine--glycine ligase / phosphoribosylglycinamide formyltransferase / phosphoribosylformylglycinamidine cyclo-ligase: GART.
- 5'-Phosphoribosyl-N-formylglycinamide <=> 2-(Formamido)-N1-(5'-phosphoribosyl)acetamidine. ATP + 5'-Phosphoribosyl-N-formylglycinamide + L-Glutamine + H2O <=> ADP + Orthophosphate + 2-(Formamido)-N1-(5'-phosphoribosyl)acetamidine + L-Glutamate (R04463, EC 6.3.5.3). Catalysed by phosphoribosylformylglycinamidine synthase: PFAS (100478333).
- 2-(Formamido)-N1-(5'-phosphoribosyl)acetamidine <=> Aminoimidazole ribotide. ATP + 2-(Formamido)-N1-(5'-phosphoribosyl)acetamidine <=> ADP + Orthophosphate + Aminoimidazole ribotide (R04208, EC 6.3.3.1). Catalysed by phosphoribosylamine--glycine ligase / phosphoribosylglycinamide formyltransferase / phosphoribosylformylglycinamidine cyclo-ligase: GART.
- 1-(5-Phospho-D-ribosyl)-5-amino-4-imidazolecarboxylate <=> Aminoimidazole ribotide. 1-(5-Phospho-D-ribosyl)-5-amino-4-imidazolecarboxylate <=> Aminoimidazole ribotide + CO2 (R04209, EC 4.1.1.21). Catalysed by phosphoribosylaminoimidazole carboxylase / phosphoribosylaminoimidazole-succinocarboxamide synthase: PAICS (100482672).
- 1-(5-Phospho-D-ribosyl)-5-amino-4-imidazolecarboxylate <=> 1-(5'-Phosphoribosyl)-5-amino-4-(N-succinocarboxamide)-imidazole. ATP + 1-(5-Phospho-D-ribosyl)-5-amino-4-imidazolecarboxylate + L-Aspartate <=> ADP + Orthophosphate + 1-(5'-Phosphoribosyl)-5-amino-4-(N-succinocarboxamide)-imidazole (R04591, EC 6.3.2.6). Catalysed by phosphoribosylaminoimidazole carboxylase / phosphoribosylaminoimidazole-succinocarboxamide synthase: PAICS.
- 1-(5'-Phosphoribosyl)-5-amino-4-(N-succinocarboxamide)-imidazole <=> 1-(5'-Phosphoribosyl)-5-amino-4-imidazolecarboxamide. 1-(5'-Phosphoribosyl)-5-amino-4-(N-succinocarboxamide)-imidazole <=> Fumarate + 1-(5'-Phosphoribosyl)-5-amino-4-imidazolecarboxamide (R04559, EC 4.3.2.2). Catalysed by adenylosuccinate lyase: ADSL (105235509).
- 1-(5'-Phosphoribosyl)-5-amino-4-imidazolecarboxamide <=> 1-(5'-Phosphoribosyl)-5-formamido-4-imidazolecarboxamide. 10-Formyltetrahydrofolate + 1-(5'-Phosphoribosyl)-5-amino-4-imidazolecarboxamide <=> Tetrahydrofolate + 1-(5'-Phosphoribosyl)-5-formamido-4-imidazolecarboxamide (R04560, EC 2.1.2.3). Catalysed by phosphoribosylaminoimidazolecarboxamide formyltransferase / IMP cyclohydrolase: ATIC.
- (2S,3S)-3-Hydroxy-2-methylbutanoyl-CoA <=> 2-Methylacetoacetyl-CoA. (2S,3S)-3-Hydroxy-2-methylbutanoyl-CoA + NAD+ <=> 2-Methylacetoacetyl-CoA + NADH + H+ (R04203, EC 1.1.1.178, 1.1.1.35). Catalysed by 3-hydroxyacyl-CoA dehydrogenase: HADH; enoyl-CoA hydratase / 3-hydroxyacyl-CoA dehydrogenase / 3,2-trans-enoyl-CoA isomerase: EHHADH; 3-hydroxyacyl-CoA dehydrogenase / 3-hydroxy-2-methylbutyryl-CoA dehydrogenase: HSD17B10 (100483379).
- (2S,3S)-3-Hydroxy-2-methylbutanoyl-CoA <=> 2-Methylbut-2-enoyl-CoA. (2S,3S)-3-Hydroxy-2-methylbutanoyl-CoA <=> 2-Methylbut-2-enoyl-CoA + H2O (R04204, EC 4.2.1.17). Catalysed by enoyl-CoA hydratase: ECHS1; enoyl-CoA hydratase / 3-hydroxyacyl-CoA dehydrogenase / 3,2-trans-enoyl-CoA isomerase: EHHADH; enoyl-CoA hydratase / long-chain 3-hydroxyacyl-CoA dehydrogenase: HADHA.
- Lathosterol <=> 7-Dehydrocholesterol. Lathosterol + 2 Ferrocytochrome b5 + Oxygen + 2 H+ <=> 7-Dehydrocholesterol + 2 Ferricytochrome b5 + 2 H2O (R07215, EC 1.14.19.20). Catalysed by Delta7-sterol 5-desaturase: SC5D.
- 1,7-Dimethylxanthine <=> Caffeine. Caffeine + NADPH + Oxygen + H+ <=> 1,7-Dimethylxanthine + NADP+ + Formaldehyde + H2O (R07939, EC 1.14.14.1). Catalysed by cytochrome P450 family 1 subfamily A2: 100472774.
- 1,7-Dimethylxanthine <=> 5-Acetylamino-6-formylamino-3-methyluracil (R07940, EC 2.3.1.5). Catalysed by arylamine N-acetyltransferase: 100480317.
- 1,7-Dimethylxanthine <=> 1,7-Dimethyluric acid. 1,7-Dimethylxanthine + Oxygen + H2O <=> 1,7-Dimethyluric acid + Hydrogen peroxide (R07977, EC 1.17.3.2). Catalysed by xanthine dehydrogenase/oxidase: XDH (100465942).
- alpha-D-Glucose <=> alpha-D-Glucose 6-phosphate. alpha-D-Glucose + ADP <=> alpha-D-Glucose 6-phosphate + AMP (R09085, EC 2.7.1.147). Catalysed by ADP-dependent glucokinase: ADPGK.
- Very-long-chain (3R)-3-hydroxyacyl-CoA <=> Very-long-chain 3-oxoacyl-CoA. Very-long-chain (3R)-3-hydroxyacyl-CoA + NADP+ <=> Very-long-chain 3-oxoacyl-CoA + NADPH + H+ (R10826, EC 1.1.1.330). Catalysed by 17beta-estradiol 17-dehydrogenase / very-long-chain 3-oxoacyl-CoA reductase: HSD17B12 (100484147).
- Very-long-chain (3R)-3-hydroxyacyl-CoA <=> Very-long-chain trans-2,3-dehydroacyl-CoA. Very-long-chain (3R)-3-hydroxyacyl-CoA <=> Very-long-chain trans-2,3-dehydroacyl-CoA + H2O (R10827, EC 4.2.1.134). Catalysed by very-long-chain (3R)-3-hydroxyacyl-CoA dehydratase: HACD1 (100464409), HACD3 (100476116), HACD4 (100476304), HACD2 (100482012).
- Very-long-chain trans-2,3-dehydroacyl-CoA <=> Very-long-chain acyl-CoA. Very-long-chain acyl-CoA + NADP+ <=> Very-long-chain trans-2,3-dehydroacyl-CoA + NADPH + H+ (R10828, EC 1.3.1.93). Catalysed by very-long-chain enoyl-CoA reductase: TECR (100467030), 117801863.
- UDP-glucose <=> D-Glucose 1-phosphate. UDP-glucose + H2O <=> UMP + D-Glucose 1-phosphate (R00287, EC 3.6.1.9). Catalysed by ectonucleotide pyrophosphatase/phosphodiesterase family member 1/3: ENPP3 (100463837), ENPP1 (100466346).
- UDP-glucose <=> D-Glucose 1-phosphate. UTP + D-Glucose 1-phosphate <=> Diphosphate + UDP-glucose (R00289, EC 2.7.7.9). Catalysed by UTP--glucose-1-phosphate uridylyltransferase: UGP2 (100484294).
- UDP-glucose <=> Amylose. UDP-glucose + Amylose <=> UDP + Amylose (R00292, EC 2.4.1.11). Catalysed by glycogen synthase: GYS2 (100470220), GYS1 (100476206); glycogenin: GYG2 (100468752), GYG1 (100473212).
- D-Fructose <=> D-Fructose 6-phosphate. ATP + D-Fructose <=> ADP + D-Fructose 6-phosphate (R00760, EC 2.7.1.1). Catalysed by hexokinase: HK2, HKDC1, HK3, HK1.
- Sucrose <=> D-Fructose. Sucrose + H2O <=> D-Fructose + D-Glucose (R00801, EC 3.2.1.10, 3.2.1.20, 3.2.1.48). Catalysed by sucrase-isomaltase: SI (100464408); maltase-glucoamylase: MGAM2 (100466340), MGAM (100466584); lysosomal alpha-glucosidase: GAA (100477070); neutral alpha-glucosidase C: GANC (100469731).
- (S)-3-Methyl-2-oxopentanoic acid + Enzyme N6-(lipoyl)lysine <=> [Dihydrolipoyllysine-residue (2-methylpropanoyl)transferase] S-(2-methylbutanoyl)dihydrolipoyllysine + CO2 (R04225, EC 1.2.4.4). Catalysed by 2-oxoisovalerate dehydrogenase E1 component subunit alpha: BCKDHA (100484116); 2-oxoisovalerate dehydrogenase E1 component subunit beta: BCKDHB (100476045).
- Episterol + 2 Ferrocytochrome b5 + Oxygen + 2 H+ <=> 5,7,24(28)-Ergostatrienol + 2 Ferricytochrome b5 + 2 H2O (R07505). Catalysed by Delta7-sterol 5-desaturase: SC5D.
- Enzyme N6-(dihydrolipoyl)lysine + NAD+ <=> Enzyme N6-(lipoyl)lysine + NADH + H+ (R07618, EC 1.8.1.4). Catalysed by dihydrolipoyl dehydrogenase: DLD.

[Other genes on the map]
- PDHX (100475970): pyruvate dehydrogenase complex, component X [K13997]
- BPNT2 (100465239): inositol monophosphatase 3-like [K15759; EC 3.1.3.7]

[Modules complete in this genome]
- C10-C20 isoprenoid biosynthesis, non-plant eukaryotes (M00367)
- C5 isoprenoid biosynthesis, mevalonate pathway (M00095)
- Heme biosynthesis, animals and fungi, glycine => heme (M00868)
